Biosynthesis of secondary metabolites - Escherichia sp. F1 (part 3 of 3)
KEGG pathway esf01110
Organism: Escherichia sp. F1 (Prokaryotes > Bacteria > Enterobacteria > Escherichia)
The steps and any description are KEGG's general ones. This genome's genes are matched to them by orthology.
Only part of this genome's gene assignments is listed here.

## Further reactions
* sn-Glycerol 3-phosphate <=> Glycerone phosphate. sn-Glycerol 3-phosphate + FAD <=> Glycerone phosphate + FADH2 (R00848, EC 1.1.5.3). Catalysed by glycerol-3-phosphate dehydrogenase: glpD (ACK8NJ_01535), glpA (ACK8NJ_07810); glycerol-3-phosphate dehydrogenase subunit B: glpB (ACK8NJ_07805).
* sn-Glycerol 3-phosphate <=> 1-Acyl-sn-glycerol 3-phosphate. sn-Glycerol 3-phosphate + Acyl-CoA <=> 1-Acyl-sn-glycerol 3-phosphate + CoA (R00851, EC 2.3.1.15). Catalysed by glycerol-3-phosphate O-acyltransferase: plsB (ACK8NJ_22065).
* sn-Glycerol 3-phosphate <=> 1-Acyl-sn-glycerol 3-phosphate. Acyl phosphate + sn-Glycerol 3-phosphate <=> 1-Acyl-sn-glycerol 3-phosphate + Orthophosphate (R12241, EC 2.3.1.275). Catalysed by acyl phosphate:glycerol-3-phosphate acyltransferase: plsY (ACK8NJ_03275).
* D-Ribulose 5-phosphate <=> D-Xylulose 5-phosphate (R01529, EC 5.1.3.1). Catalysed by ribulose-phosphate 3-epimerase: rpe (ACK8NJ_01730).
* 2-Polyprenyl-6-methoxyphenol <=> 2-Polyprenyl-6-methoxy-1,4-benzoquinone. 2-Polyprenyl-6-methoxyphenol + Oxygen <=> 2-Polyprenyl-6-methoxy-1,4-benzoquinone + H2O (R08773, EC 1.14.13.-). Catalysed by 2-octaprenyl-6-methoxyphenol hydroxylase: ubiH.
* 2-Polyprenyl-6-methoxy-1,4-benzoquinone <=> 2-Polyprenyl-3-methyl-6-methoxy-1,4-benzoquinone. 2-Polyprenyl-6-methoxy-1,4-benzoquinone + S-Adenosyl-L-methionine <=> 2-Polyprenyl-3-methyl-6-methoxy-1,4-benzoquinone + S-Adenosyl-L-homocysteine (R08774). Catalysed by demethylmenaquinone methyltransferase / 2-methoxy-6-polyprenyl-1,4-benzoquinol methylase: ubiE.
* 2-Polyprenyl-3-methyl-6-methoxy-1,4-benzoquinone <=> 2-Polyprenyl-3-methyl-5-hydroxy-6-methoxy-1,4-benzoquinone. 2-Polyprenyl-3-methyl-6-methoxy-1,4-benzoquinone + Reduced acceptor + Oxygen <=> 2-Polyprenyl-3-methyl-5-hydroxy-6-methoxy-1,4-benzoquinone + Acceptor + H2O (R08775, EC 1.14.13.-). Catalysed by 3-demethoxyubiquinol 3-hydroxylase: ubiF.
* D-Fructose 6-phosphate <=> D-Fructose 1,6-bisphosphate. ATP + D-Fructose 6-phosphate <=> ADP + D-Fructose 1,6-bisphosphate (R00756, EC 2.7.1.11). Catalysed by 6-phosphofructokinase 1: pfkA (ACK8NJ_22715); 6-phosphofructokinase 2: pfkB (ACK8NJ_10610).
* D-Fructose 1,6-bisphosphate <=> Glycerone phosphate + D-Glyceraldehyde 3-phosphate (R01068, EC 4.1.2.13). Catalysed by fructose-bisphosphate aldolase, class II: fbaA (ACK8NJ_04285); fructose-bisphosphate aldolase, class I: fbaB (ACK8NJ_08800).
* D-Glyceraldehyde 3-phosphate <=> Glycerone phosphate (R01015, EC 5.3.1.1). Catalysed by triosephosphate isomerase (TIM): tpiA (ACK8NJ_22700).
* D-Glyceraldehyde 3-phosphate <=> 3-Phospho-D-glyceroyl phosphate. D-Glyceraldehyde 3-phosphate + Orthophosphate + NAD+ <=> 3-Phospho-D-glyceroyl phosphate + NADH + H+ (R01061, EC 1.2.1.12). Catalysed by glyceraldehyde 3-phosphate dehydrogenase (phosphorylating): gapA (ACK8NJ_10330), gap (ACK8NJ_12180).
* D-Glyceraldehyde 3-phosphate + D-Fructose 6-phosphate <=> D-Erythrose 4-phosphate + D-Xylulose 5-phosphate. D-Fructose 6-phosphate + D-Glyceraldehyde 3-phosphate <=> D-Erythrose 4-phosphate + D-Xylulose 5-phosphate (R01067, EC 2.2.1.1). Catalysed by transketolase: tkt (ACK8NJ_04240), tkt (ACK8NJ_06530).
* D-Glyceraldehyde 3-phosphate + Sedoheptulose 7-phosphate <=> D-Xylulose 5-phosphate + D-Ribose 5-phosphate. Sedoheptulose 7-phosphate + D-Glyceraldehyde 3-phosphate <=> D-Ribose 5-phosphate + D-Xylulose 5-phosphate (R01641, EC 2.2.1.1). Catalysed by transketolase: tkt.
* D-Ribose 5-phosphate <=> 5-Phospho-alpha-D-ribose 1-diphosphate. ATP + D-Ribose 5-phosphate <=> AMP + 5-Phospho-alpha-D-ribose 1-diphosphate (R01049, EC 2.7.6.1). Catalysed by ribose-phosphate pyrophosphokinase: prs (ACK8NJ_13435).
* D-Ribose 5-phosphate <=> D-Ribulose 5-phosphate (R01056, EC 5.3.1.6). Catalysed by ribose 5-phosphate isomerase A: rpiA (ACK8NJ_04335); ribose 5-phosphate isomerase B: rpiB (ACK8NJ_21815).
* D-Glyceraldehyde 3-phosphate + Sedoheptulose 7-phosphate <=> D-Erythrose 4-phosphate + D-Fructose 6-phosphate. Sedoheptulose 7-phosphate + D-Glyceraldehyde 3-phosphate <=> D-Erythrose 4-phosphate + D-Fructose 6-phosphate (R08575, EC 2.2.1.2). Catalysed by transaldolase: tal (ACK8NJ_06535), tal (ACK8NJ_19825).
* D-Fructose 6-phosphate <=> D-Fructose 1,6-bisphosphate. D-Fructose 1,6-bisphosphate + H2O <=> D-Fructose 6-phosphate + Orthophosphate (R00762, EC 3.1.3.11). Catalysed by fructose-1,6-bisphosphatase II: glpX (ACK8NJ_04260), glpX (ACK8NJ_22670); fructose-1,6-bisphosphatase I: fbp (ACK8NJ_20665).
* 2-Oxoadipate <=> Glutaryl-CoA. 2-Oxoadipate + CoA + NAD+ <=> Glutaryl-CoA + CO2 + NADH + H+ (R01933, EC 1.2.1.-). Catalysed by dihydrolipoyl dehydrogenase: lpdA; 2-oxoglutarate dehydrogenase E2 component (dihydrolipoamide succinyltransferase): odhB.
* Indole <=> L-Tryptophan. L-Serine + Indole <=> L-Tryptophan + H2O (R00674, EC 4.2.1.20). Catalysed by tryptophan synthase alpha chain: trpA.
* S-Adenosyl-L-methionine <=> S-Adenosylmethioninamine. S-Adenosyl-L-methionine + H+ <=> S-Adenosylmethioninamine + CO2 (R00178, EC 4.1.1.50). Catalysed by S-adenosylmethionine decarboxylase: speD (ACK8NJ_19255).
* Shikimate <=> 3-Dehydroshikimate. Shikimate + NAD+ <=> 3-Dehydroshikimate + NADH + H+ (R06847, EC 1.1.1.282). Catalysed by quinate/shikimate dehydrogenase: ydiB.
* L-Arginine <=> Agmatine. L-Arginine <=> Agmatine + CO2 (R00566, EC 4.1.1.19). Catalysed by arginine decarboxylase: speA (ACK8NJ_04220).
* Agmatine <=> Putrescine. Agmatine + H2O <=> Putrescine + Urea (R01157, EC 3.5.3.11). Catalysed by agmatinase: speB (ACK8NJ_04230).
* Prephenate <=> 3-(4-Hydroxyphenyl)pyruvate. Prephenate + NAD+ <=> 3-(4-Hydroxyphenyl)pyruvate + CO2 + NADH + H+ (R01728, EC 1.3.1.12). Catalysed by chorismate mutase / prephenate dehydrogenase: tyrA.
* Isocitrate <=> Oxalosuccinate. Isocitrate + NADP+ <=> Oxalosuccinate + NADPH + H+ (R01899, EC 1.1.1.42). Catalysed by isocitrate dehydrogenase: icd (ACK8NJ_13740).
* Oxalosuccinate <=> 2-Oxoglutarate. Oxalosuccinate <=> 2-Oxoglutarate + CO2 (R00268, EC 1.1.1.42). Catalysed by isocitrate dehydrogenase: icd.
* (S)-Malate <=> Oxaloacetate. (S)-Malate + Quinone <=> Oxaloacetate + Hydroquinone (R00361, EC 1.1.5.4). Catalysed by malate dehydrogenase (quinone): mqo (ACK8NJ_08205).
* (S)-Malate <=> Fumarate. (S)-Malate <=> Fumarate + H2O (R01082, EC 4.2.1.2). Catalysed by fumarate hydratase D: fumD (ACK8NJ_10860); fumarate hydratase, class I: fumB (ACK8NJ_11185); fumarate hydratase, class II: fumC (ACK8NJ_11190); fumarate hydratase E: fumE (ACK8NJ_04265).
* D-Glucose 1-phosphate <=> alpha-D-Glucose 6-phosphate (R00959, EC 5.4.2.2). Catalysed by phosphoglucomutase: pgm (ACK8NJ_16475).
* alpha-D-Glucose 6-phosphate <=> beta-D-Glucose 6-phosphate (R02739, EC 5.3.1.9). Catalysed by glucose-6-phosphate isomerase: pgi (ACK8NJ_22145).
* beta-D-Glucose 6-phosphate <=> D-Glucono-1,5-lactone 6-phosphate. beta-D-Glucose 6-phosphate + NADP+ <=> D-Glucono-1,5-lactone 6-phosphate + NADPH + H+ (R02736, EC 1.1.1.363, 1.1.1.49). Catalysed by glucose-6-phosphate 1-dehydrogenase: zwf (ACK8NJ_09930).
* D-Glucono-1,5-lactone 6-phosphate <=> 6-Phospho-D-gluconate. D-Glucono-1,5-lactone 6-phosphate + H2O <=> 6-Phospho-D-gluconate (R02035, EC 3.1.1.31). Catalysed by 6-phosphogluconolactonase: pgl (ACK8NJ_16065).
* 6-Phospho-D-gluconate <=> D-Ribulose 5-phosphate. 6-Phospho-D-gluconate + NADP+ <=> D-Ribulose 5-phosphate + CO2 + NADPH + H+ (R01528, EC 1.1.1.44). Catalysed by 6-phosphogluconate dehydrogenase: gndA (ACK8NJ_09120).
* 6-Phospho-D-gluconate <=> D-Ribulose 5-phosphate. 6-Phospho-D-gluconate + NAD+ <=> D-Ribulose 5-phosphate + CO2 + NADH + H+ (R10221, EC 1.1.1.343). Catalysed by 6-phosphogluconate dehydrogenase: gndA.
* beta-D-Glucose 6-phosphate <=> D-Glucono-1,5-lactone 6-phosphate. beta-D-Glucose 6-phosphate + NAD+ <=> D-Glucono-1,5-lactone 6-phosphate + NADH + H+ (R10907, EC 1.1.1.363). Catalysed by glucose-6-phosphate 1-dehydrogenase: zwf.
* alpha-D-Glucose 6-phosphate <=> beta-D-Fructose 6-phosphate (R02740, EC 5.3.1.9). Catalysed by glucose-6-phosphate isomerase: pgi.
* alpha-D-Glucose 6-phosphate <=> D-Fructose 6-phosphate (R13199, EC 5.3.1.9). Catalysed by glucose-6-phosphate isomerase: pgi.
* D-Glucose 1-phosphate <=> D-Glucose 6-phosphate (R08639, EC 5.4.2.2). Catalysed by phosphoglucomutase: pgm.
* D-Glucose 6-phosphate <=> D-Glucose. ATP + D-Glucose <=> ADP + D-Glucose 6-phosphate (R00299, EC 2.7.1.2). Catalysed by glucokinase: glk (ACK8NJ_06875).
* D-Gluconic acid <=> 6-Phospho-D-gluconate. ATP + D-Gluconic acid <=> ADP + 6-Phospho-D-gluconate (R01737, EC 2.7.1.12). Catalysed by gluconokinase: gntK (ACK8NJ_01440), idnK (ACK8NJ_20475).
* D-Glucose <=> D-Glucono-1,5-lactone. D-Glucose + Ubiquinone <=> D-Glucono-1,5-lactone + Ubiquinol (R06620, EC 1.1.5.2). Catalysed by quinoprotein glucose dehydrogenase: gcd (ACK8NJ_19235).
* D-Glucose 6-phosphate <=> D-Fructose 6-phosphate (R00771, EC 5.3.1.9). Catalysed by glucose-6-phosphate isomerase: pgi.
* 1D-myo-Inositol 3-phosphate <=> myo-Inositol. 1D-myo-Inositol 3-phosphate + H2O <=> myo-Inositol + Orthophosphate (R01187, EC 3.1.3.25). Catalysed by myo-inositol-1(or 4)-monophosphatase: suhB (ACK8NJ_06150).
* Starch <=> D-Glucose 1-phosphate. Starch + Orthophosphate <=> Amylose + D-Glucose 1-phosphate (R02111, EC 2.4.1.1). Catalysed by glycogen phosphorylase: glgP (ACK8NJ_01490), malP (ACK8NJ_01575); 4-alpha-glucanotransferase: malQ (ACK8NJ_01580).
* Starch <=> Maltose + Dextrin. Starch <=> Dextrin + Maltose (R02112, EC 3.2.1.1). Catalysed by alpha-amylase: malS (ACK8NJ_00715), amyA (ACK8NJ_09560).
* Maltodextrin <=> Maltose. Maltodextrin + H2O <=> Maltose (R11262, EC 3.2.1.1). Catalysed by alpha-amylase: malS, amyA.
* L-Homoserine <=> O-Succinyl-L-homoserine. Succinyl-CoA + L-Homoserine <=> CoA + O-Succinyl-L-homoserine (R01777, EC 2.3.1.46). Catalysed by homoserine O-succinyltransferase/O-acetyltransferase: metA (ACK8NJ_22240).
* O-Succinyl-L-homoserine <=> Succinate + L-Cystathionine. O-Succinyl-L-homoserine + L-Cysteine <=> L-Cystathionine + Succinate (R03260, EC 2.5.1.48). Catalysed by cystathionine gamma-synthase: metB (ACK8NJ_22600).
* Succinate <=> Succinyl-CoA. ATP + Succinate + CoA <=> ADP + Orthophosphate + Succinyl-CoA (R00405, EC 6.2.1.5). Catalysed by succinyl-CoA synthetase alpha subunit: sucD (ACK8NJ_16300); succinyl-CoA synthetase beta subunit: sucC (ACK8NJ_16305).
* Succinate <=> Fumarate. Quinone + Succinate <=> Hydroquinone + Fumarate (R02164, EC 1.3.5.1). Catalysed by succinate dehydrogenase flavoprotein subunit: sdhA (ACK8NJ_16325); succinate dehydrogenase iron-sulfur subunit: sdhB (ACK8NJ_16320); succinate dehydrogenase cytochrome b subunit: sdhC (ACK8NJ_16335); succinate dehydrogenase membrane anchor subunit: sdhD (ACK8NJ_16330); succinate dehydrogenase flavoprotein subunit: frdA (ACK8NJ_21060); succinate dehydrogenase iron-sulfur subunit: frdB (ACK8NJ_21065); succinate dehydrogenase subunit C: frdC (ACK8NJ_21070); succinate dehydrogenase subunit D: frdD (ACK8NJ_21075).
* L-Threonine <=> Glycine. L-Threonine <=> Glycine + Acetaldehyde (R00751, EC 4.1.2.48). Catalysed by threonine aldolase: ltaE (ACK8NJ_15535).
* L-Threonine <=> 2-Oxobutanoate. L-Threonine <=> 2-Oxobutanoate + Ammonia (R00996, EC 4.3.1.19). Catalysed by threonine dehydratase: tdcB, ilvA.
* Fe-coproporphyrin III <=> Coproporphyrin III. Fe-coproporphyrin III + 2 H+ <=> Coproporphyrin III + Fe2+ (R11329, EC 4.99.1.9). Catalysed by protoporphyrin/coproporphyrin ferrochelatase: hemH.
* Aminofructose 6-phosphate <=> Iminoerythrose 4-phosphate. Aminofructose 6-phosphate + D-Ribose 5-phosphate <=> Iminoerythrose 4-phosphate + Sedoheptulose 7-phosphate (R06590, EC 2.2.1.1). Catalysed by transketolase: tkt.
* AMP <=> ADP. ATP + AMP <=> 2 ADP (R00127, EC 2.7.4.3). Catalysed by adenylate kinase: adk (ACK8NJ_17380).
* IMP <=> 1-(5'-Phosphoribosyl)-5-formamido-4-imidazolecarboxamide. IMP + H2O <=> 1-(5'-Phosphoribosyl)-5-formamido-4-imidazolecarboxamide (R01127, EC 3.5.4.10). Catalysed by phosphoribosylaminoimidazolecarboxamide formyltransferase / IMP cyclohydrolase: purH (ACK8NJ_22275).
* IMP <=> Xanthosine 5'-phosphate. IMP + NAD+ + H2O <=> Xanthosine 5'-phosphate + NADH + H+ (R01130, EC 1.1.1.205). Catalysed by IMP dehydrogenase: guaB (ACK8NJ_06295).
* Xanthosine 5'-phosphate <=> Xanthine. Xanthosine 5'-phosphate + Diphosphate <=> Xanthine + 5-Phospho-alpha-D-ribose 1-diphosphate (R02142, EC 2.4.2.22, 2.4.2.8). Catalysed by hypoxanthine phosphoribosyltransferase: hpt (ACK8NJ_19230); xanthine phosphoribosyltransferase: gpt (ACK8NJ_18490).
* Xanthosine 5'-phosphate <=> Xanthosine. Xanthosine 5'-phosphate + H2O <=> Xanthosine + Orthophosphate (R02719, EC 3.1.3.5). Catalysed by 5'-nucleotidase: nagD (ACK8NJ_16545); 5'/3'-nucleotidase: surE (ACK8NJ_05235); 5'-nucleotidase / UDP-sugar diphosphatase: ushA (ACK8NJ_17345).
* Xanthosine <=> Xanthine. Xanthosine + Orthophosphate <=> Xanthine + alpha-D-Ribose 1-phosphate (R02297, EC 2.4.2.1). Catalysed by purine-nucleoside phosphorylase: xapA (ACK8NJ_06775); purine-nucleoside phosphorylase: deoD (ACK8NJ_19990); purine/pyrimidine-nucleoside phosphorylase: ppnP (ACK8NJ_17820).
* L-Asparagine <=> L-Aspartate. ATP + L-Aspartate + Ammonia <=> AMP + Diphosphate + L-Asparagine (R00483, EC 6.3.1.1). Catalysed by aspartate--ammonia ligase: asnA (ACK8NJ_23570).
* L-Asparagine <=> L-Aspartate. L-Asparagine + H2O <=> L-Aspartate + Ammonia (R00485, EC 3.5.1.1). Catalysed by L-asparaginase: ansB (ACK8NJ_04110), ansA (ACK8NJ_10390); L-asparaginase / beta-aspartyl-peptidase: iaaA (ACK8NJ_15750).
* Sulfate <=> Adenylyl sulfate. ATP + Sulfate <=> Diphosphate + Adenylyl sulfate (R00529, EC 2.7.7.4). Catalysed by sulfate adenylyltransferase subunit 1: cysN (ACK8NJ_05200); sulfate adenylyltransferase subunit 2: cysD (ACK8NJ_05195).
* L-Asparagine <=> L-Aspartate. ATP + L-Aspartate + L-Glutamine + H2O <=> AMP + Diphosphate + L-Asparagine + L-Glutamate (R00578, EC 6.3.5.4). Catalysed by asparagine synthase (glutamine-hydrolysing): asnB (ACK8NJ_16550).
* N-Acetylornithine <=> L-Ornithine. N-Acetylornithine + H2O <=> Acetate + L-Ornithine (R00669, EC 3.5.1.16). Catalysed by acetylornithine deacetylase: argE (ACK8NJ_22515).
* Ethanol <=> Acetaldehyde. Ethanol + NADP+ <=> Acetaldehyde + NADPH + H+ (R00746, EC 1.1.1.2). Catalysed by alcohol/geraniol dehydrogenase (NADP+): ahr (ACK8NJ_20470); alcohol dehydrogenase (NADP+): yahK (ACK8NJ_18115).
* Ethanol <=> Acetaldehyde. Ethanol + NAD+ <=> Acetaldehyde + NADH + H+ (R00754, EC 1.1.1.1). Catalysed by S-(hydroxymethyl)glutathione dehydrogenase / alcohol dehydrogenase: frmA (ACK8NJ_17965); alcohol dehydrogenase: eutG (ACK8NJ_06590); acetaldehyde dehydrogenase / alcohol dehydrogenase: adhE (ACK8NJ_13260); alcohol dehydrogenase, propanol-preferring: adhP (ACK8NJ_11805).
* 5-Phosphoribosylamine <=> 5-Phospho-alpha-D-ribose 1-diphosphate. 5-Phosphoribosylamine + Diphosphate + L-Glutamate <=> L-Glutamine + 5-Phospho-alpha-D-ribose 1-diphosphate + H2O (R01072, EC 2.4.2.14). Catalysed by amidophosphoribosyltransferase: purF (ACK8NJ_07465).
* L-Leucine <=> 4-Methyl-2-oxopentanoate. L-Leucine + 2-Oxoglutarate <=> 4-Methyl-2-oxopentanoate + L-Glutamate (R01090, EC 2.6.1.42). Catalysed by branched-chain amino acid aminotransferase: ilvE.
* Phenyllactate <=> Phenylpyruvate. Phenyllactate + NAD+ <=> Phenylpyruvate + NADH + H+ (R01370, EC 1.1.1.237). Catalysed by hydroxycarboxylate dehydrogenase B: hcxB (ACK8NJ_15895).
* Phenyllactate <=> Phenylpyruvate. Phenyllactate + NADP+ <=> Phenylpyruvate + NADPH + H+ (R01371, EC 1.1.1.237). Catalysed by hydroxycarboxylate dehydrogenase B: hcxB.
* alpha-D-Glucose <=> beta-D-Glucose (R01602, EC 5.1.3.3). Catalysed by aldose 1-epimerase: ACK8NJ_22880.
* beta-D-Glucose <=> beta-D-Glucose 6-phosphate. ATP + beta-D-Glucose <=> ADP + beta-D-Glucose 6-phosphate (R01600, EC 2.7.1.2). Catalysed by glucokinase: glk.
* Apo-[acyl-carrier protein] <=> Acyl-carrier protein. CoA + Apo-[acyl-carrier protein] <=> Adenosine 3',5'-bisphosphate + Acyl-carrier protein (R01625, EC 2.7.8.7). Catalysed by holo-[acyl-carrier protein] synthase: acpS (ACK8NJ_05995), acpS (ACK8NJ_14650); enterobactin synthetase component D / holo-[acyl-carrier protein] synthase: entD.
* alpha-D-Glucose <=> alpha-D-Glucose 6-phosphate. ATP + alpha-D-Glucose <=> ADP + alpha-D-Glucose 6-phosphate (R01786, EC 2.7.1.2). Catalysed by glucokinase: glk.
* (S)-3-Hydroxybutanoyl-CoA <=> Acetoacetyl-CoA. (S)-3-Hydroxybutanoyl-CoA + NAD+ <=> Acetoacetyl-CoA + NADH + H+ (R01975, EC 1.1.1.35). Catalysed by 3-hydroxyacyl-CoA dehydrogenase / enoyl-CoA hydratase / 3-hydroxybutyryl-CoA epimerase: fadJ (ACK8NJ_07065); 3-hydroxyacyl-CoA dehydrogenase / enoyl-CoA hydratase / 3-hydroxybutyryl-CoA epimerase / enoyl-CoA isomerase: fadB (ACK8NJ_23065).
* N-Acetylornithine <=> N-Acetyl-L-glutamate 5-semialdehyde. N-Acetylornithine + 2-Oxoglutarate <=> N-Acetyl-L-glutamate 5-semialdehyde + L-Glutamate (R02283, EC 2.6.1.11). Catalysed by acetylornithine/N-succinyldiaminopimelate aminotransferase: argD (ACK8NJ_01835).
* Bilirubin beta-diglucuronide <=> D-Urobilinogen. Bilirubin beta-diglucuronide + 2 H2O + 3 Reduced acceptor <=> D-Urobilinogen + 2 D-Glucuronate + 3 Acceptor (R04979, EC 3.2.1.31). Catalysed by beta-glucuronidase: uidA (ACK8NJ_11160).
* Prunasin <=> Mandelonitrile. Prunasin + H2O <=> Mandelonitrile + D-Glucose (R02558, EC 3.2.1.21). Catalysed by beta-glucosidase: bglX.
* Prunasin <=> Amygdalin. Prunasin + D-Glucose <=> Amygdalin + H2O (R02985, EC 3.2.1.21). Catalysed by beta-glucosidase: bglX.
* (S)-3-Hydroxybutanoyl-CoA <=> Crotonoyl-CoA. (S)-3-Hydroxybutanoyl-CoA <=> Crotonoyl-CoA + H2O (R03026, EC 4.2.1.17). Catalysed by 3-hydroxyacyl-CoA dehydrogenase / enoyl-CoA hydratase / 3-hydroxybutyryl-CoA epimerase: fadJ; 3-hydroxyacyl-CoA dehydrogenase / enoyl-CoA hydratase / 3-hydroxybutyryl-CoA epimerase / enoyl-CoA isomerase: fadB.
* (R)-3-(4-Hydroxyphenyl)lactate <=> 3-(4-Hydroxyphenyl)pyruvate. (R)-3-(4-Hydroxyphenyl)lactate + NAD+ <=> 3-(4-Hydroxyphenyl)pyruvate + NADH + H+ (R03337, EC 1.1.1.237). Catalysed by hydroxycarboxylate dehydrogenase B: hcxB.
* (R)-3-(4-Hydroxyphenyl)lactate <=> 3-(4-Hydroxyphenyl)pyruvate. (R)-3-(4-Hydroxyphenyl)lactate + NADP+ <=> 3-(4-Hydroxyphenyl)pyruvate + NADPH + H+ (R03339, EC 1.1.1.237). Catalysed by hydroxycarboxylate dehydrogenase B: hcxB.
* 5-Phosphoribosylamine <=> 5'-Phosphoribosylglycinamide. ATP + 5-Phosphoribosylamine + Glycine <=> ADP + Orthophosphate + 5'-Phosphoribosylglycinamide (R04144, EC 6.3.4.13). Catalysed by phosphoribosylamine---glycine ligase: purD (ACK8NJ_22280).
* 5'-Phosphoribosylglycinamide <=> 5'-Phosphoribosyl-N-formylglycinamide. 10-Formyltetrahydrofolate + 5'-Phosphoribosylglycinamide <=> Tetrahydrofolate + 5'-Phosphoribosyl-N-formylglycinamide (R04325, EC 2.1.2.2). Catalysed by phosphoribosylglycinamide formyltransferase 1: purN (ACK8NJ_06340).
* 5'-Phosphoribosyl-N-formylglycinamide <=> 2-(Formamido)-N1-(5'-phosphoribosyl)acetamidine. ATP + 5'-Phosphoribosyl-N-formylglycinamide + L-Glutamine + H2O <=> ADP + Orthophosphate + 2-(Formamido)-N1-(5'-phosphoribosyl)acetamidine + L-Glutamate (R04463, EC 6.3.5.3). Catalysed by phosphoribosylformylglycinamidine synthase: purL (ACK8NJ_06030).
* 2-(Formamido)-N1-(5'-phosphoribosyl)acetamidine <=> Aminoimidazole ribotide. ATP + 2-(Formamido)-N1-(5'-phosphoribosyl)acetamidine <=> ADP + Orthophosphate + Aminoimidazole ribotide (R04208, EC 6.3.3.1). Catalysed by phosphoribosylformylglycinamidine cyclo-ligase: purM (ACK8NJ_06345).
* Aminoimidazole ribotide <=> 5-Carboxyamino-1-(5-phospho-D-ribosyl)imidazole. ATP + Aminoimidazole ribotide + HCO3- <=> ADP + Orthophosphate + 5-Carboxyamino-1-(5-phospho-D-ribosyl)imidazole (R07404, EC 6.3.4.18). Catalysed by 5-(carboxyamino)imidazole ribonucleotide synthase: purK (ACK8NJ_17120).
* 5-Carboxyamino-1-(5-phospho-D-ribosyl)imidazole <=> 1-(5-Phospho-D-ribosyl)-5-amino-4-imidazolecarboxylate (R07405, EC 5.4.99.18). Catalysed by 5-(carboxyamino)imidazole ribonucleotide mutase: purE (ACK8NJ_17115).
* 1-(5-Phospho-D-ribosyl)-5-amino-4-imidazolecarboxylate <=> 1-(5'-Phosphoribosyl)-5-amino-4-(N-succinocarboxamide)-imidazole. ATP + 1-(5-Phospho-D-ribosyl)-5-amino-4-imidazolecarboxylate + L-Aspartate <=> ADP + Orthophosphate + 1-(5'-Phosphoribosyl)-5-amino-4-(N-succinocarboxamide)-imidazole (R04591, EC 6.3.2.6). Catalysed by phosphoribosylaminoimidazole-succinocarboxamide synthase: purC (ACK8NJ_06460).
* 1-(5'-Phosphoribosyl)-5-amino-4-(N-succinocarboxamide)-imidazole <=> 1-(5'-Phosphoribosyl)-5-amino-4-imidazolecarboxamide. 1-(5'-Phosphoribosyl)-5-amino-4-(N-succinocarboxamide)-imidazole <=> Fumarate + 1-(5'-Phosphoribosyl)-5-amino-4-imidazolecarboxamide (R04559, EC 4.3.2.2). Catalysed by adenylosuccinate lyase: purB (ACK8NJ_13765).
* 1-(5'-Phosphoribosyl)-5-amino-4-imidazolecarboxamide <=> 1-(5'-Phosphoribosyl)-5-formamido-4-imidazolecarboxamide. 10-Formyltetrahydrofolate + 1-(5'-Phosphoribosyl)-5-amino-4-imidazolecarboxamide <=> Tetrahydrofolate + 1-(5'-Phosphoribosyl)-5-formamido-4-imidazolecarboxamide (R04560, EC 2.1.2.3). Catalysed by phosphoribosylaminoimidazolecarboxamide formyltransferase / IMP cyclohydrolase: purH.
* 5'-Phosphoribosylglycinamide <=> 5'-Phosphoribosyl-N-formylglycinamide. Formate + ATP + 5'-Phosphoribosylglycinamide <=> ADP + Orthophosphate + 5'-Phosphoribosyl-N-formylglycinamide (R06974, EC 6.3.1.21). Catalysed by phosphoribosylglycinamide formyltransferase 2: purT (ACK8NJ_09945).
* (2S,3S)-3-Hydroxy-2-methylbutanoyl-CoA <=> 2-Methylacetoacetyl-CoA. (2S,3S)-3-Hydroxy-2-methylbutanoyl-CoA + NAD+ <=> 2-Methylacetoacetyl-CoA + NADH + H+ (R04203, EC 1.1.1.35). Catalysed by 3-hydroxyacyl-CoA dehydrogenase / enoyl-CoA hydratase / 3-hydroxybutyryl-CoA epimerase: fadJ; 3-hydroxyacyl-CoA dehydrogenase / enoyl-CoA hydratase / 3-hydroxybutyryl-CoA epimerase / enoyl-CoA isomerase: fadB.
* (2S,3S)-3-Hydroxy-2-methylbutanoyl-CoA <=> 2-Methylbut-2-enoyl-CoA. (2S,3S)-3-Hydroxy-2-methylbutanoyl-CoA <=> 2-Methylbut-2-enoyl-CoA + H2O (R04204, EC 4.2.1.17). Catalysed by 3-hydroxyacyl-CoA dehydrogenase / enoyl-CoA hydratase / 3-hydroxybutyryl-CoA epimerase: fadJ; 3-hydroxyacyl-CoA dehydrogenase / enoyl-CoA hydratase / 3-hydroxybutyryl-CoA epimerase / enoyl-CoA isomerase: fadB.
* 2-Octaprenyl-6-methoxy-1,4-benzoquinone <=> 2-Octaprenyl-3-methyl-6-methoxy-1,4-benzoquinone. 2-Octaprenyl-6-methoxy-1,4-benzoquinone + S-Adenosyl-L-methionine <=> 2-Octaprenyl-3-methyl-6-methoxy-1,4-benzoquinone + S-Adenosyl-L-homocysteine (R04990). Catalysed by demethylmenaquinone methyltransferase / 2-methoxy-6-polyprenyl-1,4-benzoquinol methylase: ubiE.
* 2-Octaprenyl-3-methyl-5-hydroxy-6-methoxy-1,4-benzoquinone <=> Ubiquinone-8. 2-Octaprenyl-3-methyl-5-hydroxy-6-methoxy-1,4-benzoquinone + S-Adenosyl-L-methionine <=> Ubiquinone-8 + S-Adenosyl-L-homocysteine (R05614, EC 2.1.1.64). Catalysed by 2-polyprenyl-6-hydroxyphenyl methylase / 3-demethylubiquinone-9 3-methyltransferase: ubiG.
* Links Sinigrin and Sinigrin-6-phosphate. Sinigrin + Protein N(pi)-phospho-L-histidine <=> Sinigrin-6-phosphate + Protein histidine (R13791, EC 2.7.1.-). Catalysed by beta-glucoside PTS system EIICBA component: bglF (ACK8NJ_23680).
* UDP-glucose <=> D-Glucose 1-phosphate. UTP + D-Glucose 1-phosphate <=> Diphosphate + UDP-glucose (R00289, EC 2.7.7.9). Catalysed by UTP--glucose-1-phosphate uridylyltransferase: galF (ACK8NJ_09060), galU (ACK8NJ_13280).
* Sucrose <=> D-Fructose. Sucrose + H2O <=> D-Fructose + D-Glucose (R00801, EC 3.2.1.20, 3.2.1.26). Catalysed by alpha-glucosidase: malZ (ACK8NJ_17760); beta-fructofuranosidase: cscA (ACK8NJ_07005).
* alpha,alpha'-Trehalose 6-phosphate <=> alpha,alpha-Trehalose. alpha,alpha'-Trehalose 6-phosphate + H2O <=> alpha,alpha-Trehalose + Orthophosphate (R02778, EC 3.1.3.12). Catalysed by trehalose 6-phosphate phosphatase: otsB (ACK8NJ_09715).
* Enzyme N6-(dihydrolipoyl)lysine + NAD+ <=> Enzyme N6-(lipoyl)lysine + NADH + H+ (R07618, EC 1.8.1.4). Catalysed by dihydrolipoyl dehydrogenase: lpdA.
* Sinigrin-6-phosphate + H2O <=> Allyl isothiocyanate + Sulfate + D-Glucose 6-phosphate (R13792, EC 3.2.1.86). Catalysed by 6-phospho-beta-glucosidase: bglA (ACK8NJ_04405), bglB (ACK8NJ_23685).

## Other genes on the map
* glpE (ACK8NJ_01540): thiosulfate sulfurtransferase [K02439; EC 2.8.1.1]
* plsX (ACK8NJ_14290): phosphate acyltransferase [K03621; EC 2.3.1.274]

## Modules complete in this genome
* Valine/isoleucine biosynthesis, pyruvate => valine / 2-oxobutanoate => isoleucine (M00019)
* Cysteine biosynthesis, serine => cysteine (M00021)
* Shikimate pathway, phosphoenolpyruvate + erythrose-4P => chorismate (M00022)
* Tryptophan biosynthesis, chorismate => tryptophan (M00023)
* Phenylalanine biosynthesis, chorismate => phenylpyruvate => phenylalanine (M00024)
* Riboflavin biosynthesis, plants and bacteria, GTP => riboflavin/FMN/FAD (M00125)
* C10-C20 isoprenoid biosynthesis, bacteria (M00364)
* Histidine biosynthesis, PRPP => histidine (M00026)
* Glyoxylate cycle (M00012)
* Menaquinone biosynthesis, chorismate (+ polyprenyl-PP) => menaquinol (M00116)
* Ubiquinone biosynthesis, prokaryotes, chorismate (+ polyprenyl-PP) => ubiquinol (M00117)
* Pantothenate biosynthesis, valine/L-aspartate => pantothenate (M00119)
* Threonine biosynthesis, aspartate => homoserine => threonine (M00018)
* Heme biosynthesis, plants and bacteria, glutamate => heme (M00121)
* C5 isoprenoid biosynthesis, non-mevalonate pathway (M00096)
* Leucine biosynthesis, 2-oxoisovalerate => 2-oxoisocaproate (M00432)
* Siroheme biosynthesis, glutamyl-tRNA => siroheme (M00846)
